Porphyrin and chlorophyll metabolism in Bacteroides fragilis (strain YCH46)
Subsystem of Path2Models BMID000000141159, a genome-scale metabolic model of Bacteroides fragilis (strain YCH46). It holds 26 reactions and 20 genes.
The model assigns no subsystems; reactions are grouped by the KEGG pathway of their KEGG reaction, so a group may be only a fragment of its pathway. Arrows are two-way because the pipeline did not curate directions.

1. protoporphyrinogen-IX:oxygen oxidoreductase, EC 1.3.3.4
   3 hydrogen peroxide + Protoporphyrin <=> protoporphyrinogen(2-) + 3 dioxygen  (intracellular)
   Genes: BF1913

2. Fe(II):oxygen oxidoreductase, EC 1.16.3.1
   4 H(+) + 4 Fe(2+) + dioxygen <=> 4 Fe(3+) + 2 H2O  (intracellular)
   Genes: BF3048

3. Coproporphyrinogen:oxygen oxidoreductase(decarboxylating), EC 1.3.3.3
   2 H(+) + dioxygen + coproporphyrinogen III(4-) <=> 2 CO(2) + 2 H2O + protoporphyrinogen(2-)  (intracellular)
   Genes: BF1880 or BF1914 or BF3869

4. coproporphyrinogen-III:S-adenosyl-L-methionine oxidoreductase(decarboxylating), EC 1.3.99.22
   2 CO(2) + 2 5'-deoxyadenosine + protoporphyrinogen(2-) + 2 L-methionine zwitterion <=> 2 S-adenosyl-L-methionine + coproporphyrinogen III(4-)  (intracellular)
   Genes: BF1880 or BF1914 or BF3869

5. S-adenosyl-L-methionine:cobalt-factor-II C20-methyltransferase, EC 2.1.1.151
   H(+) + S-adenosyl-L-homocysteine + cobalt-factor III <=> S-adenosyl-L-methionine + cobalt-sirohydrochlorin  (intracellular)
   Genes: BF2191

6. S-adenosyl-L-methionine:precorrin-4 C20-methyltransferase, EC 2.1.1.130
   H(+) + precorrin-3A(7-) + S-adenosyl-L-homocysteine <=> S-adenosyl-L-methionine + dihydrosirohydrochlorin  (intracellular)
   Genes: BF2191

7. S-Adenosyl-L-methionine:1-precorrin-6Y C5,15-methyltransferase (C-12-decarboxylating), EC 2.1.1.132
   2 H(+) + CO(2) + precorrin-8X(7-) + 2 S-adenosyl-L-homocysteine <=> 2 S-adenosyl-L-methionine + precorrin-6B  (intracellular)
   Genes: BF2519

8. S-adenosyl-L-methionine:cobalt-precorrin-5B (C1)-methyltransferase, EC 2.1.1.195
   2 H(+) + S-adenosyl-L-homocysteine + cobalt-precorrin-6A <=> S-adenosyl-L-methionine + Cobalt-precorrin 5B  (intracellular)
   Genes: BF2521

9. sirohydrochlorin cobalt-lyase, EC 4.99.1.3
   H(+) + cobalt-sirohydrochlorin <=> Co(2+) + sirohydrochlorin  (intracellular)
   Genes: BF2511

10. hydrogenobyrinic-acid-a,c-diamide:cobalt cobalt-ligase (ADP-forming), EC 6.6.1.2
   H2O + ATP + Co(2+) + hydrogenobyrinate a,c-diamide <=> 3 H(+) + ADP + phosphate + cob(II)yrinic acid a,c diamide(4-)  (intracellular)
   Genes: BF2514

11. cobyrinate:L-glutamine amido-ligase (ADP-forming), EC 6.3.5.11
   2 H(+) + 2 ADP + 2 L-glutamate + 2 phosphate + cob(II)yrinic acid a,c diamide(4-) <=> cob(II)yrinate(6-) + 2 H2O + 2 ATP + 2 L-glutamine zwitterion  (intracellular)
   Genes: BF2503

12. R05224, EC 6.3.5.9
   2 H2O + 2 ATP + 2 L-glutamine zwitterion + hydrogenobyrinate <=> 2 H(+) + 2 ADP + 2 L-glutamate + 2 phosphate + hydrogenobyrinate a,c-diamide  (intracellular)
   Genes: BF2503

13. L-glutamate:tRNA(Glu) ligase (AMP-forming), EC 6.1.1.17, 6.1.1.24
   ATP + L-glutamate + tRNA(Glu) <=> diphosphate(3-) + AMP + L-glutamyl-tRNA(Glu)  (intracellular)
   Genes: BF4206

14. R05222, EC 2.7.7.62
   H(+) + GTP + adenosylcobinamide phosphate(1-) <=> diphosphate(3-) + adenosylcobinamide-GDP  (intracellular)
   Genes: BF2485

15. R05223, EC 2.7.8.26
   H(+) + GMP(3-) + adenosylcobalamin <=> adenosylcobinamide-GDP + alpha-ribazole  (intracellular)
   Genes: BF2487

16. R04594, EC 3.1.3.73
   alpha-ribazole + phosphate <=> alpha-ribazole 5'-phosphate(2-) + H2O  (intracellular)
   Genes: BF2488

17. Nicotinate-nucleotide:dimethylbenzimidazole phospho-D-ribosyltransferase, EC 2.4.2.21
   H(+) + alpha-ribazole 5'-phosphate(2-) + nicotinate <=> 5,6-dimethylbenzimidazole + nicotinate beta-D-ribonucleotide  (intracellular)
   Genes: BF2486

18. R05225, EC 6.3.5.10
   4 H(+) + 4 ADP + adenosylcobyrate + 4 L-glutamate + 4 phosphate <=> adenosylcob(III)yrinate a,c-diamide + 4 H2O + 4 ATP + 4 L-glutamine zwitterion  (intracellular)
   Genes: BF2491

19. L-threonine-O-3-phosphate carboxy-lyase, EC 4.1.1.81
   H(+) + O-phosphonato-L-threonine(2-) <=> CO(2) + (R)-1-ammoniopropan-2-yl phosphate(1-)  (intracellular)
   Genes: BF2490

20. adenosylcobyric acid:(R)-1-aminopropan-2-yl phosphate ligase, EC 6.3.1.10
   H(+) + ADP + adenosylcobinamide phosphate(1-) + phosphate <=> (R)-1-ammoniopropan-2-yl phosphate(1-) + ATP + adenosylcobyrate  (intracellular)
   Genes: BF2489

21. adenosylcobyric acid:(R)-1-aminopropan-2-ol ligase (ADP-forming), EC 6.3.1.10
   H(+) + adenosylcobinamide + ADP + phosphate <=> (2R)-2-hydroxypropylammonium + ATP + adenosylcobyrate  (intracellular)
   Genes: BF2489

22. adenosylcobinamide amidohydrolase, EC 3.5.1.90
   H2O + adenosylcobinamide <=> (2R)-2-hydroxypropylammonium + adenosylcobyrate  (intracellular)
   Genes: BF2489

23. protoporphyrinogen IX:menaquinone oxidoreductase, EC 1.3.5.3
   Protoporphyrin + 3 Menaquinol <=> protoporphyrinogen(2-) + 3 Menaquinone  (intracellular)
   Genes: BF1913

24. Hydroxymethylbilane hydro-lyase(cyclizing), EC 4.2.1.75
   H2O + uroporphyrinogen III(8-) <=> preuroporphyrinogen(8-)  (intracellular)
   Genes: BF0064

25. R05221, EC 2.7.1.156
   H(+) + ADP + adenosylcobinamide phosphate(1-) <=> ATP + adenosylcobinamide  (intracellular)
   Genes: BF2485

26. R06558, EC 2.7.1.156
   H(+) + GTP + adenosylcobinamide <=> H(+) + GDP(2-) + adenosylcobinamide phosphate(1-)  (intracellular)
   Genes: BF2485

Genes: BF1880, BF1914, BF3869, BF3048, BF1913, BF0064, BF4206, BF2511, BF2191, BF2503, BF2514, BF2491, BF2485, BF2490, BF2487, BF2488, BF2486, BF2489, BF2519, BF2521